ecModel_batch (SysBioChalmers/EnzymeConstrained_humanModels): Porphyrin metabolism
Organism: Homo sapiens
27 reactions and 15 genes.

- 2-amino-3-oxoadipate + H+ -> pmet_HMR_4657 in the mitochondria. (arm), encoded by ALAS1 or CPNE7.
- 0.00030193 prot_P13196 [extracellular] + pmet_HMR_4657 [mitochondria] -> 5-aminolevulinate [mitochondria] + CO2 [mitochondria]. (No1), encoded by ALAS1.
- 0.00030193 prot_Q9UBL6 [extracellular] + pmet_HMR_4657 [mitochondria] -> 5-aminolevulinate [mitochondria] + CO2 [mitochondria]. (No2), encoded by CPNE7.
- 2 5-aminolevulinate [cytosol] + 7.8324e-05 prot_P13716 [extracellular] -> H+ [cytosol] + 2 H2O [cytosol] + porphobilinogen [cytosol]. (No1), encoded by ALAD.
- H2O [cytosol] + 4 porphobilinogen [cytosol] + 0.0044444 prot_P08397 [extracellular] -> 4 H+ [cytosol] + hydroxymethylbilane [cytosol] + 4 NH3 [cytosol]. (No1), encoded by HMBS.
- hydroxymethylbilane -> H2O + uroporphyrinogen I in the cytosol. (reversible), no gene assigned.
- H2O + uroporphyrinogen I -> hydroxymethylbilane in the cytosol. HMR 4771, no gene assigned.
- hydroxymethylbilane [cytosol] + 3.1211e-07 prot_P10746 [extracellular] -> H2O [cytosol] + uroporphyrinogen III [cytosol]. (No1), encoded by UROS.
- 4 H+ [cytosol] + uroporphyrinogen III [cytosol] + 0.00087627 prot_P06132 [extracellular] -> 4 CO2 [cytosol] + coproporphyrinogen III [cytosol]. (No1), encoded by UROD.
- coproporphyrinogen III [cytosol] + 2 H+ [cytosol] + O2 [cytosol] + 0.01634 prot_P36551 [extracellular] -> 2 CO2 [cytosol] + 2 H2O [cytosol] + protoporphyrinogen IX [cytosol]. (No1), encoded by CPOX.
- 3 O2 [cytosol] + protoporphyrinogen IX [cytosol] + 0.0055556 prot_P50336 [extracellular] -> 3 H2O2 [cytosol] + protoporphyrin [cytosol]. (No1), encoded by PPOX.
- 4 H+ [cytosol] + uroporphyrinogen I [cytosol] + 0.00087627 prot_P06132 [extracellular] -> 4 CO2 [cytosol] + coproporphyrinogen I [cytosol]. (No1), encoded by UROD.
- coproporphyrinogen I -> coproporphyrin I + 6 H+ in the cytosol. (reversible), no gene assigned.
- coproporphyrin I + 6 H+ -> coproporphyrinogen I in the cytosol. HMR_4773, no gene assigned.
- 3 O2 [mitochondria] + protoporphyrinogen IX [mitochondria] + 0.0055556 prot_P50336 [extracellular] -> 3 H2O2 [mitochondria] + protoporphyrin [mitochondria]. (No1), encoded by PPOX.
- Fe2+ [mitochondria] + protoporphyrin [mitochondria] + 0.0027778 prot_P22830 [extracellular] -> 2 H+ [cytosol] + heme [mitochondria]. (No1), encoded by FECH.
- biliverdin + H+ + NADH -> pmet_HMR_4764 in the cytosol. (arm), encoded by BLVRB or BLVRA.
- pmet_HMR_4764 [cytosol] + 2.9301e-06 prot_P30043 [extracellular] -> bilirubin [cytosol] + NAD+ [cytosol]. (No1), encoded by BLVRB.
- pmet_HMR_4764 [cytosol] + 2.9301e-06 prot_P53004 [extracellular] -> bilirubin [cytosol] + NAD+ [cytosol]. (No2), encoded by BLVRA.
- biliverdin + H+ + NADPH -> pmet_HMR_8634 in the cytosol. (arm), encoded by BLVRB or BLVRA.
- 2.9301e-06 prot_P30043 [extracellular] + pmet_HMR_8634 [cytosol] -> bilirubin [cytosol] + NADP+ [cytosol]. (No1), encoded by BLVRB.
- 2.9301e-06 prot_P53004 [extracellular] + pmet_HMR_8634 [cytosol] -> bilirubin [cytosol] + NADP+ [cytosol]. (No2), encoded by BLVRA.
- 4 Fe2+ + 4 H+ + O2 -> pmet_HMR_3991 in the extracellular. (arm), encoded by HPS3 or FXN or FTH1.
- pmet_HMR_3991 + 0.0022002 prot_Q969F9 -> 4 Fe3+ + 2 H2O in the extracellular. (No1), encoded by HPS3.
- ascorbate + 2 Fe3+ + 3.9911e-07 prot_Q53TN4 -> dehydroascorbic acid + 2 Fe2+ + 2 H+ in the extracellular. (No1), encoded by CYBRD1.
- pmet_HMR_3991 + 0.0022002 prot_Q16595 -> 4 Fe3+ + 2 H2O in the extracellular. (No2), encoded by FXN.
- pmet_HMR_3991 + 0.0022002 prot_P02794 -> 4 Fe3+ + 2 H2O in the extracellular. (No3), encoded by FTH1.